GCA_030284685.1 (dienerlab/2026_strain_course): 1,4-dimethylbenzene degradation to 4-methylbenzoate
Organism: an organism or community that the file does not name
9 reactions and 3 genes.

1. 4-hydroxybenzaldehyde:NAD+ oxidoreductase (rxn00957_c0), EC 1.2.1.28
   H2O + NAD + p-Hydroxybenzaldehyde ⇌ 2 H+ + NADH + 4-Hydroxybenzoate  (cytosol)
   Genes: JASUZV010000005_1_59
   KEGG R01293; MetaNetX MNXR105209

2. Benzaldehyde:NAD+ oxidoreductase (rxn01032_c0), EC 1.2.1.28
   H2O + NAD + Benzaldehyde ⇌ 2 H+ + NADH + Benzoate  (cytosol)
   Genes: JASUZV010000005_1_59
   KEGG R01419, R01486; MetaNetX MNXR96365

3. Phenylethylalcohol:NAD+ oxidoreductase (rxn01902_c0), EC 1.1.1.1
   NAD + 2-phenylethanol ⇌ H+ + NADH + alpha-Tolualdehyde  (cytosol)
   Genes: JASUZV010000001_1_28 or JASUZV010000009_1_120
   KEGG R02611; MetaNetX MNXR95722

4. 4-Hydroxyphenylethanol:NAD+ oxidoreductase (rxn02996_c0), EC 1.1.1.1
   NAD + Tyrosol ⇌ H+ + NADH + 4-Hydroxyphenylacetaldehyde  (cytosol)
   Genes: JASUZV010000001_1_28 or JASUZV010000009_1_120
   KEGG R04304; MetaNetX MNXR108795

5. p-Methylbenzaldehyde:NADP+ oxidoreductase (rxn03601_c0), EC 1.2.1.28
   H2O + NADP + p-Tolualdehyde ⇌ 2 H+ + NADPH + Toluate  (cytosol)
   KEGG R05289; MetaNetX MNXR109459

6. Benzaldehyde dehydrogenase (rxn12782_c0), EC 1.2.1.28
   H2O + NAD + p-Tolualdehyde ⇌ 2 H+ + NADH + Toluate  (cytosol)
   MetaNetX MNXR95031

7. rxn03934 (rxn03934_c0), EC 1.2.1.28
   H2O + NADP + o-Tolualdehyde ⇌ 2 H+ + NADPH + o-Toluate  (cytosol)
   KEGG R05663; MetaNetX MNXR109745

8. rxn03935 (rxn03935_c0), EC 1.2.1.28
   H2O + NADP + m-Tolualdehyde ⇌ 2 H+ + NADPH + m-toluate  (cytosol)
   KEGG R05664; MetaNetX MNXR109746

9. 3-hydroxybenzaldehyde:NAD+ oxidoreductase (rxn07482_c0), EC 1.2.1.28
   H2O + NAD + 3-Hydroxybenzaldehyde ⇌ 2 H+ + NADH + 3-Hydroxybenzoate  (cytosol)
   Genes: JASUZV010000005_1_59
   KEGG R07667; MetaNetX MNXR111262